Cardiolipin Biosynthesis CL(a-13:0/i-12:0/i-18:0/i-14:0)[rac] (SMP0375705)

Organism: Homo sapiens
Category: Metabolite Pathway / Metabolic

Summary:
Cardiolipin (CL) is an important component of the inner mitochondrial membrane where it constitutes about 20% of the total lipid composition. It is essential for the optimal function of numerous enzymes that are involved in mitochondrial energy metabolism (Wikipedia). Cardiolipin biosynthesis occurs mainly in the mitochondria, but there also exists an alternative synthesis route for CDP-diacylglycerol that takes place in the endoplasmic reticulum. This second route may supplement this pathway. All membrane-localized enzymes are coloured dark green in the image. First, dihydroxyacetone phosphate (or glycerone phosphate) from glycolysis is used by the cytosolic enzyme glycerol-3-phosphate dehydrogenase [NAD(+)] to synthesize sn-glycerol 3-phosphate. Second, the mitochondrial outer membrane enzyme glycerol-3-phosphate acyltransferase esterifies an acyl-group to the sn-1 position of sn-glycerol 3-phosphate to form 1-acyl-sn-glycerol 3-phosphate (lysophosphatidic acid or LPA). Third, the enzyme 1-acyl-sn-glycerol-3-phosphate acyltransferase converts LPA into phosphatidic acid (PA or 1,2-diacyl-sn-glycerol 3-phosphate) by esterifying an acyl-group to the sn-2 position of the glycerol backbone. PA is then transferred to the inner mitochondrial membrane to continue cardiolipin synthesis. Fourth, magnesium-dependent phosphatidate cytidylyltransferase catalyzes the conversion of PA into CDP-diacylglycerol. Fifth, CDP-diacylglycerol--glycerol-3-phosphate 3-phosphatidyltransferase synthesizes phosphatidylglycerophosphate (PGP). Sixth, phosphatidylglycerophosphatase and protein-tyrosine phosphatase dephosphorylates PGP to form phosphatidylglycerol (PG). Last, cardiolipin synthase catalyzes the synthesis of cardiolipin by transferring a phosphatidyl group from a second CDP-diacylglycerol to PG. It requires a divalent metal cation cofactor.

Proteins:
Glycerol-3-phosphate dehydrogenase [NAD(+)], cytoplasmic (GPD1, P21695); 1-Acyl-sn-glycerol-3-phosphate acyltransferase epsilon (AGPAT5, Q9NUQ2); Phosphatidate cytidylyltransferase 2 (CDS2, O95674); CDP-diacylglycerol--glycerol-3-phosphate 3-phosphatidyltransferase, mitochondrial (PGS1, Q32NB8); Phosphatidylglycerophosphatase and protein-tyrosine phosphatase 1 (PTPMT1, Q8WUK0); Cardiolipin synthase (CRLS1, Q9UJA2); Glycerol-3-phosphate acyltransferase

Genes in the diagram:
GPAM

Metabolites:
Anteisotridecanoyl-CoA; CDP-DG(a-13:0/i-12:0); CDP-DG(i-18:0/i-14:0); Coenzyme A; Cytidine monophosphate; Cytidine triphosphate; Dihydroxyacetone phosphate; Glycerol 3-phosphate; Hydrogen Ion; Isododecanoyl-CoA; LysoPA(a-13:0/0:0); NAD; NADH; PA(a-13:0/i-12:0); PG(16:0/16:0); PGP(a-13:0/i-12:0); Phosphate; Pyrophosphate; Water

Reactions among these elements:
1. Dihydroxyacetone phosphate + NADH => Glycerol 3-phosphate + NAD; catalyst: Glycerol-3-phosphate dehydrogenase [NAD(+)], cytoplasmic (GPD1)
2. Anteisotridecanoyl-CoA + Glycerol 3-phosphate => Coenzyme A + LysoPA(a-13:0/0:0); catalyst: Glycerol-3-phosphate acyltransferase (GPAM)
3. LysoPA(a-13:0/0:0) + Isododecanoyl-CoA => PA(a-13:0/i-12:0) + Coenzyme A; catalyst: 1-Acyl-sn-glycerol-3-phosphate acyltransferase epsilon (AGPAT5)
4. Cytidine triphosphate + PA(a-13:0/i-12:0) => Pyrophosphate + CDP-DG(a-13:0/i-12:0); catalyst: Phosphatidate cytidylyltransferase 2 (CDS2)
5. CDP-DG(a-13:0/i-12:0) + Glycerol 3-phosphate => PGP(a-13:0/i-12:0) + Cytidine monophosphate; catalyst: CDP-diacylglycerol--glycerol-3-phosphate 3-phosphatidyltransferase, mitochondrial (PGS1)

References:
PMID 16678169, PMID 21173190, PMID 22409430, PMID 16460752, PMID 24549054, PMID 7772607, PMID 14702039, PMID 17974005